# Cardiolipin Biosynthesis CL(18:1(11Z)/18:2(9Z,12Z)/18:2(9Z,12Z)/18:1(11Z)) (SMP0078888, PW079904)

Organism: Bos taurus
Category: Metabolite Pathway / Metabolic
Propagated by homology from SMP0028690

## Summary
Cardiolipin (CL) is an important component of the inner mitochondrial membrane where it constitutes about 20% of the total lipid composition. It is essential for the optimal function of numerous enzymes that are involved in mitochondrial energy metabolism. (Wikipedia) Cardiolipin biosynthesis occurs mainly in the mitochondria, but there also exists an alternative synthesis route for CDP-diacylglycerol that takes place in the endoplasmic reticulum. This second route may supplement this pathway. All membrane-localized enzymes are coloured dark green in the image. First, dihydroxyacetone phosphate (or glycerone phosphate) from glycolysis is used by the cytosolic enzyme glycerol-3-phosphate dehydrogenase [NAD(+)] to synthesize sn-glycerol 3-phosphate. Second, the mitochondrial outer membrane enzyme glycerol-3-phosphate acyltransferase esterifies an acyl-group to the sn-1 position of sn-glycerol 3-phosphate to form 1-acyl-sn-glycerol 3-phosphate (lysophosphatidic acid or LPA). Third, the enzyme 1-acyl-sn-glycerol-3-phosphate acyltransferase converts LPA into phosphatidic acid (PA or 1,2-diacyl-sn-glycerol 3-phosphate) by esterifying an acyl-group to the sn-2 position of the glycerol backbone. PA is then transferred to the inner mitochondrial membrane to continue cardiolipin synthesis. Fourth, magnesium-dependent phosphatidate cytidylyltransferase catalyzes the conversion of PA into CDP-diacylglycerol. Fifth, CDP-diacylglycerol--glycerol-3-phosphate 3-phosphatidyltransferase synthesizes phosphatidylglycerophosphate (PGP). Sixth, phosphatidylglycerophosphatase and protein-tyrosine phosphatase dephosphorylates PGP to form phosphatidylglycerol (PG). Last, cardiolipin synthase catalyzes the synthesis of cardiolipin by transferring a phosphatidyl group from a second CDP-diacylglycerol to PG. It requires a divalent metal cation cofactor.

## Reactions
1. NADH + Dihydroxyacetone phosphate + Hydrogen Ion => NAD + Glycerol 3-phosphate; enzyme: Glycerol-3-phosphate dehydrogenase [NAD(+)], cytoplasmic (GPD1)
2. Glycerol 3-phosphate + cis-Vaccenoyl-CoA => Coenzyme A + LPA(18:1(11Z)/0:0); enzyme: Dihydroxyacetone phosphate acyltransferase (GNPAT)
3. Linoleoyl-CoA + LPA(18:1(11Z)/0:0) => Coenzyme A + PA(18:1(11Z)/18:2(9Z,12Z)); enzyme: 1-acyl-sn-glycerol-3-phosphate acyltransferase delta (AGPAT4)
4. Transport: PA(18:1(11Z)/18:2(9Z,12Z)) [Mitochondrial Outer Membrane] => PA(18:1(11Z)/18:2(9Z,12Z)) [Mitochondrial Inner Membrane]
5. PA(18:1(11Z)/18:2(9Z,12Z)) + Cytidine triphosphate => CDP-DG(18:1(11Z)/18:2(9Z,12Z)) + Pyrophosphate; enzyme: Phosphatidate cytidylyltransferase 2 (CDS2); EC 2.7.7.41
6. CDP-DG(18:1(11Z)/18:2(9Z,12Z)) + Glycerol 3-phosphate => Cytidine monophosphate + PGP(18:1(11Z)/18:2(9Z,12Z)); enzyme: CDP-diacylglycerol--glycerol-3-phosphate 3-phosphatidyltransferase, mitochondrial (PGS1); EC 2.7.8.5
7. PGP(18:1(11Z)/18:2(9Z,12Z)) + Water => PG(18:1(11Z)/18:2(9Z,12Z)) + Phosphate; enzyme: Protein tyrosine phosphatase, mitochondrial 1 (PTPMT1)
8. CDP-DG(18:2(9Z,12Z)/18:1(11Z)) + PG(18:1(11Z)/18:2(9Z,12Z)) => Cytidine monophosphate + CL(18:1(11Z)/18:2(9Z,12Z)/18:2(9Z,12Z)/18:1(11Z)); enzyme: CRLS1 protein (CRLS1)

## Linked pathways
Glycolysis via Dihydroxyacetone phosphate

## Proteins
Glycerol-3-phosphate dehydrogenase [NAD(+)], cytoplasmic (GPD1, Q5EA88); Phosphatidate cytidylyltransferase 2 (CDS2, A0JNC1); Dihydroxyacetone phosphate acyltransferase (GNPAT, A4IF87); CDP-diacylglycerol--glycerol-3-phosphate 3-phosphatidyltransferase, mitochondrial (PGS1, Q2KJ28); CRLS1 protein (CRLS1, A5PJS7); Protein tyrosine phosphatase, mitochondrial 1 (PTPMT1, Q2NKZ7); 1-acyl-sn-glycerol-3-phosphate acyltransferase delta (AGPAT4, Q5E9R2)

## Metabolites
CDP-DG(18:1(11Z)/18:2(9Z,12Z)); CDP-DG(18:2(9Z,12Z)/18:1(11Z)); CL(18:1(11Z)/18:2(9Z,12Z)/18:2(9Z,12Z)/18:1(11Z)); Coenzyme A; Cytidine monophosphate; Cytidine triphosphate; Dihydroxyacetone phosphate; Glycerol 3-phosphate; Hydrogen Ion; LPA(18:1(11Z)/0:0); Linoleoyl-CoA; NAD; NADH; PA(18:1(11Z)/18:2(9Z,12Z)); PG(18:1(11Z)/18:2(9Z,12Z)); PGP(18:1(11Z)/18:2(9Z,12Z)); Phosphate; Pyrophosphate; Water; cis-Vaccenoyl-CoA

## References
PMID 22409430, PMID 16305752, PMID 19393038